BU (cumbof/muODE): pyruvate fermentation to ethanol II
Organism: an organism or community that the file does not name
20 reactions and 3 genes.

reaction | equation | compartment | EC | gene rule | PMID
pyruvate:thiamin diphosphate acetaldehydetransferase (decarboxylating) | Pyruvate + H+ + TPP => CO2 + 2-Hydroxyethyl-ThPP | cytosol | 2.2.1.6 | CP102263_1_3747 | -
Ethanol:NAD+ oxidoreductase | NAD + Ethanol <=> H+ + NADH + Acetaldehyde | cytosol | 1.1.1.1 | CP102263_1_448 | -
Glycerol:NAD+ oxidoreductase | NAD + Glycerol <=> H+ + NADH + D-Glyceraldehyde | cytosol | 1.1.1.21 | CP102263_1_427 or CP102263_1_448 | -
Retinol:NAD+ oxidoreductase | NAD + Retinol <=> H+ + NADH + Retinal | cytosol | 1.1.1.1 | CP102263_1_448 | -
(R)-Mevalonate:NAD+ oxidoreductase | NADH + Mevaldate => NAD + Mevalonic acid | cytosol | 1.1.1.1 | CP102263_1_448 | -
Propane-1,3-diol:NAD+ 1-oxidoreductase | H+ + NADH + Propanal <=> NAD + Optal | cytosol | 1.1.1.1 | CP102263_1_448 | -
Phenylethylalcohol:NAD+ oxidoreductase | NAD + 2-phenylethanol <=> H+ + NADH + alpha-Tolualdehyde | cytosol | 1.1.1.1 | CP102263_1_448 | -
4-Hydroxyphenylethanol:NAD+ oxidoreductase | NAD + Tyrosol <=> H+ + NADH + 4-Hydroxyphenylacetaldehyde | cytosol | 1.1.1.1 | CP102263_1_448 | -
rxn03282 | NAD + 5beta-Cholestane-3alpha,7alpha,26-triol <=> H+ + NADH + 3alpha,7alpha-Dihydroxy-5beta-cholestan-26-al | cytosol | 1.1.1.1 | CP102263_1_448 | -
3,4-Dihydroxyphenylethyleneglycol:NAD+ oxidoreductase | NAD + 3,4-Dihydroxyphenylethyleneglycol <=> H+ + NADH + 3,4-Dihydroxymandelaldehyde | cytosol | 1.1.1.1 | CP102263_1_448 | -
3-Methylbutanol:NAD(P) oxidoreductase | NAD + Isoamyl alcohol <=> H+ + NADH + 3-Methylbutanal | cytosol | 1.1.1.1 | CP102263_1_448 | -
1-hydroxymethylnaphthalene:NAD+ oxidoreductase | NAD + 1-Naphthalenemethanol <=> H+ + NADH + 1-Naphthaldehyde | cytosol | 1.1.1.1 | CP102263_1_448 | -
(2-naphthyl)methanol:NAD+ oxidoreductase | NAD + (2-Naphthyl)methanol <=> H+ + NADH + 2-Naphthaldehyde | cytosol | 1.1.1.1 | CP102263_1_448 | -
Trichloroethanol:NAD+ oxidoreductase | H+ + NADH + Chloral hydrate => H2O + NAD + Trichloroethanol | cytosol | 1.1.1.1 | CP102263_1_448 | -
alcophosphamide:NAD+ oxidoreductase | H+ + NADH + Aldophosphamide <=> NAD + Alcophosphamide | cytosol | 1.1.1.1 | CP102263_1_448 | -
2-phenyl-1,3-propanediol monocarbamate:NAD+ oxidoreductase | NAD + 2-Phenyl-1,3-propanediol monocarbamate <=> H+ + NADH + 3-Carbamoyl-2-phenylpropionaldehyde | cytosol | 1.1.1.1 | CP102263_1_448 | -
4-hydroxy-5-phenyltetrahydro-1,3-oxazin-2-one:NAD+ oxidoreductase | NAD + 4-Hydroxy-5-phenyltetrahydro-1,3-oxazin-2-one <=> H+ + NADH + 5-Phenyl-1,3-oxazinane-2,4-dione | cytosol | 1.1.1.1 | CP102263_1_448 | -
4-Methyl-2-oxopentanoate decarboxylase | H+ + 4MOP => CO2 + 3-Methylbutanal | cytosol | 4.1.1.72 | - | -
trans-3-Chloro-2-propene-1-ol:NAD+ oxidoreductase | NAD + trans-3-Chloro-2-propene-1-ol <=> H+ + NADH + 3-Chloroallyl aldehyde | cytosol | 1.1.1.1 | CP102263_1_448 | -
cis-3-Chloro-2-propene-1-ol:NAD+ oxidoreductase | NAD + cis-3-Chloro-2-propene-1-ol <=> H+ + NADH + cis-3-Chloroallyl aldehyde | cytosol | 1.1.1.1 | CP102263_1_448 | -

Genes: CP102263_1_3747, CP102263_1_448, CP102263_1_427